Cardiolipin Biosynthesis CL(i-12:0/a-13:0/i-18:0/i-17:0)[rac] (SMP0357218)

Organism: Homo sapiens
Category: Metabolite Pathway / Metabolic

Summary
Cardiolipin (CL) is an important component of the inner mitochondrial membrane where it constitutes about 20% of the total lipid composition. It is essential for the optimal function of numerous enzymes that are involved in mitochondrial energy metabolism (Wikipedia). Cardiolipin biosynthesis occurs mainly in the mitochondria, but there also exists an alternative synthesis route for CDP-diacylglycerol that takes place in the endoplasmic reticulum. This second route may supplement this pathway. All membrane-localized enzymes are coloured dark green in the image. First, dihydroxyacetone phosphate (or glycerone phosphate) from glycolysis is used by the cytosolic enzyme glycerol-3-phosphate dehydrogenase [NAD(+)] to synthesize sn-glycerol 3-phosphate. Second, the mitochondrial outer membrane enzyme glycerol-3-phosphate acyltransferase esterifies an acyl-group to the sn-1 position of sn-glycerol 3-phosphate to form 1-acyl-sn-glycerol 3-phosphate (lysophosphatidic acid or LPA). Third, the enzyme 1-acyl-sn-glycerol-3-phosphate acyltransferase converts LPA into phosphatidic acid (PA or 1,2-diacyl-sn-glycerol 3-phosphate) by esterifying an acyl-group to the sn-2 position of the glycerol backbone. PA is then transferred to the inner mitochondrial membrane to continue cardiolipin synthesis. Fourth, magnesium-dependent phosphatidate cytidylyltransferase catalyzes the conversion of PA into CDP-diacylglycerol. Fifth, CDP-diacylglycerol--glycerol-3-phosphate 3-phosphatidyltransferase synthesizes phosphatidylglycerophosphate (PGP). Sixth, phosphatidylglycerophosphatase and protein-tyrosine phosphatase dephosphorylates PGP to form phosphatidylglycerol (PG). Last, cardiolipin synthase catalyzes the synthesis of cardiolipin by transferring a phosphatidyl group from a second CDP-diacylglycerol to PG. It requires a divalent metal cation cofactor.

Proteins
Glycerol-3-phosphate dehydrogenase [NAD(+)], cytoplasmic (GPD1, P21695); 1-Acyl-sn-glycerol-3-phosphate acyltransferase epsilon (AGPAT5, Q9NUQ2); Phosphatidate cytidylyltransferase 2 (CDS2, O95674); CDP-diacylglycerol--glycerol-3-phosphate 3-phosphatidyltransferase, mitochondrial (PGS1, Q32NB8); Phosphatidylglycerophosphatase and protein-tyrosine phosphatase 1 (PTPMT1, Q8WUK0); Cardiolipin synthase (CRLS1, Q9UJA2); Glycerol-3-phosphate acyltransferase

Genes in the diagram
GPAM

Metabolites
Anteisotridecanoyl-CoA; CDP-DG(i-12:0/a-13:0); CDP-DG(i-18:0/i-17:0); Coenzyme A; Cytidine monophosphate; Cytidine triphosphate; Dihydroxyacetone phosphate; Glycerol 3-phosphate; Hydrogen Ion; Isododecanoyl-CoA; LysoPA(i-12:0/0:0); NAD; NADH; PA(i-12:0/a-13:0); PG(16:0/16:0); PGP(i-12:0/a-13:0); Phosphate; Pyrophosphate; Water

Reactions among these elements
1. Dihydroxyacetone phosphate + NADH => Glycerol 3-phosphate + NAD; catalyst: Glycerol-3-phosphate dehydrogenase [NAD(+)], cytoplasmic (GPD1)
2. Isododecanoyl-CoA + Glycerol 3-phosphate => Coenzyme A + LysoPA(i-12:0/0:0); catalyst: Glycerol-3-phosphate acyltransferase (GPAM)
3. LysoPA(i-12:0/0:0) + Anteisotridecanoyl-CoA => PA(i-12:0/a-13:0) + Coenzyme A; catalyst: 1-Acyl-sn-glycerol-3-phosphate acyltransferase epsilon (AGPAT5)
4. Cytidine triphosphate + PA(i-12:0/a-13:0) => Pyrophosphate + CDP-DG(i-12:0/a-13:0); catalyst: Phosphatidate cytidylyltransferase 2 (CDS2)
5. CDP-DG(i-12:0/a-13:0) + Glycerol 3-phosphate => PGP(i-12:0/a-13:0) + Cytidine monophosphate; catalyst: CDP-diacylglycerol--glycerol-3-phosphate 3-phosphatidyltransferase, mitochondrial (PGS1)

References
PMID 16678169, PMID 21173190, PMID 22409430, PMID 16460752, PMID 24549054, PMID 7772607, PMID 14702039, PMID 17974005